Lysine metabolism in Paeniclostridium sordellii 8483
Subsystem of AGORA2 Paeniclostridium sordellii 8483, a genome-scale metabolic model of Paeniclostridium sordellii 8483, version 2.01. It holds 5 reactions and 5 genes.
Reactions are grouped by the subsystem they have in other AGORA2 strains.

1. N-acetyl-L,L-diaminopimelate deacetylase (DAPDA), EC 3.5.1.47
   H2O + N6-Acetyl-LL-2,6-diaminoheptanedioate <-> LL-2,6-Diaminoheptanedioate + Acetate  (cytoplasm)
   Genes: Paeniclostridium_sordellii_8483__.RAST.CDS.1588 or Paeniclostridium_sordellii_8483__.RAST.CDS.2957

2. diaminopimelate epimerase (DAPE), EC 5.1.1.7
   LL-2,6-Diaminoheptanedioate <-> meso-2,6-Diaminoheptanedioate  (cytoplasm)
   Genes: Paeniclostridium_sordellii_8483__.RAST.CDS.80

3. L-2-Amino-6-oxopimelate conversion to 2,3,4,5-Tetrahydrodipicolinate (spontaneous) (L2A6ODs)
   L-2-Amino-6-oxopimelate -> H2O + H+ + 2,3,4,5-Tetrahydrodipicolinate  (cytoplasm)

4. Lysine 2,3-aminomutase (EC 5.4.3.2) (LYSAM)
   L-lysine <-> (3S)-3,6-Diaminohexanoate  (cytoplasm)
   Genes: Paeniclostridium_sordellii_8483__.RAST.CDS.612

5. lysine decarboxylase (LYSDC), EC 4.1.1.18
   H+ + L-lysine -> 1,5-Diaminopentane + CO2  (cytoplasm)
   Genes: Paeniclostridium_sordellii_8483__.RAST.CDS.1462

Genes: Paeniclostridium_sordellii_8483__.RAST.CDS.1588, Paeniclostridium_sordellii_8483__.RAST.CDS.2957, Paeniclostridium_sordellii_8483__.RAST.CDS.80, Paeniclostridium_sordellii_8483__.RAST.CDS.612, Paeniclostridium_sordellii_8483__.RAST.CDS.1462